Pantothenate and CoA biosynthesis in Arabidopsis thaliana
Subsystem of Model Exported from COBRA Toolbox (emilpaulitz/PCM), a genome-scale metabolic model of Arabidopsis thaliana. It holds 7 reactions and 16 genes.

1. L-Valine:2-oxoglutarate aminotransferase, EC 2.6.1.42
   alpha-Ketoglutarate, 2-Oxoglutarate + L-Valine <-> Glutamate + 3-Methyl-2-oxobutanoate  (chloroplast)
   Genes: LOC122046256
   Rhea 24813, 24814; KEGG R01214; MetaNetX MNXR96230

2. (R)-2,3-Dihydroxy-3-methylbutanoate hydro-lyase, EC 4.2.1.9
   (R)-2,3-dihydroxy-3-methylbutanoate <-> H2O, water + 3-Methyl-2-oxobutanoate  (chloroplast)
   Genes: LOC121969872 or LOC121974979 or lcl_NC_055992.1_prot_XP_042376094.1_1343 or lcl_NC_055993.1_prot_XP_042382229.1_1267
   Rhea 20936, 20937; KEGG R04441; MetaNetX MNXR97358

3. 3-aminopropanal:NAD+ oxidoreductase, EC 1.2.1.19, 1.2.1.3, 1.2.1.5
   H2O, water + NAD+ + 3-Aminopropanal -> NADH + H+, proton + beta-Alanine  (chloroplast)
   Genes: ALDH3I1 or ALDH10A8
   Rhea 30695, 30696; KEGG R00904; MetaNetX MNXR152952
   Note: Imported from aragem model, gpr from Uniprot

4. (R)-2,3-dihydroxy-3-methylbutanoate:NADP+ oxidoreductase (isomerizing), EC 1.1.1.86
   NADP+ + (R)-2,3-dihydroxy-3-methylbutanoate <-> NADPH + H+, proton + 2-Acetolactate  (chloroplast)
   Genes: LOC121972266 or LOC122008832 or LOC122015082 or LOC122031146 or lcl_NC_055986.1_prot_XP_042379892.1_2843 or lcl_NC_055987.1_prot_XP_042446175.1_2811 or lcl_NC_056000.1_prot_XP_042420630.1_3023 or lcl_NC_056001.1_prot_XP_042427693.1_3233
   Rhea 22068, 22069; KEGG R04439; MetaNetX MNXR173045

5. 5,6-Dihydrouracil:NADP+ oxidoreductase, EC 1.3.1.2
   NADP+ + 5,6-Dihydrouracil <-> NADPH + H+, proton + Uracil  (chloroplast)
   Genes: PYD1
   Rhea 18093, 18094; KEGG R00978; MetaNetX MNXR198955

6. 3-ureidopropanoate amidohydrolase, EC 3.5.1.6
   H2O, water + H+, proton + 3-Ureidopropionate -> CO2, carbon dioxide + Ammonia + beta-Alanine  (chloroplast)
   Genes: unknown gene
   Rhea 11184, 11185; KEGG R00905; MetaNetX MNXR96347
   Note: Evidence and GPR from Uniprot or BRENDA

7. 5,6-dihydrouracil amidohydrolase, EC 3.5.2.2
   H2O, water + 5,6-Dihydrouracil <-> 3-Ureidopropionate  (chloroplast)
   Genes: unknown gene
   Rhea 16121, 16122; KEGG R02269; MetaNetX MNXR97432
   Note: Evidence and GPR from Uniprot or BRENDA